Fatty acid biosynthesis in Yarrowia lipolytica CLIB122
Subsystem of BOFsensitivity_Yl (jdtibochab/sensitivityAnalysis), a genome-scale metabolic model of Yarrowia lipolytica CLIB122. It holds 16 reactions and 9 genes.

1. acetyl-Coa carboxylase
   ATP + Acetyl-CoA + Bicarbonate -> H+ + Phosphate + ADP + Malonyl-CoA  (mitochondrion)
   Genes: YALI0C11407g

2. malonyl-CoA-ACP transacylase
   Acyl carrier protein + Malonyl-CoA <-> Coenzyme A + carboxyacetyl-ACP  (mitochondrion)
   Genes: (YALI0F30679g and YALI0A19096g and YALI0C19624g and YALI0D14850g) or (YALI0D24629g and YALI0F29975g and YALI0E18590g)

3. B-ketoacyl-ACP synthase (acetoacetyl-ACP)
   H+ + Acetyl-ACP + carboxyacetyl-ACP -> CO2 + Acyl carrier protein + Acetoacetyl-ACP  (mitochondrion)
   Genes: YALI0F30679g and YALI0D14850g

4. acetyl-CoA ACP transacylase
   Acetyl-CoA + Acyl carrier protein <-> Coenzyme A + Acetyl-ACP  (mitochondrion)
   Genes: (YALI0F30679g and YALI0A19096g and YALI0C19624g and YALI0D14850g) or (YALI0D24629g and YALI0F29975g and YALI0E18590g)

5. 3-oxoacyl-ACP reductase (3-hydroxybutanoyl-ACP)
   H+ + Nicotinamide adenine dinucleotide phosphate - reduced + Acetoacetyl-ACP -> Nicotinamide adenine dinucleotide phosphate + (R)-3-Hydroxybutanoyl-[acyl-carrier protein]  (mitochondrion)
   Genes: YALI0F29975g

6. 3-hydroxyacyl-thioester dehydratase (trans-but-2-enoyl-ACP)
   (R)-3-Hydroxybutanoyl-[acyl-carrier protein] <-> H2O + trans-but-2-enoyl-ACP  (mitochondrion)
   Genes: YALI0A19096g

7. enoyl-ACP reductase (butanoyl-ACP)
   H+ + Nicotinamide adenine dinucleotide phosphate - reduced + trans-but-2-enoyl-ACP -> Nicotinamide adenine dinucleotide phosphate + Butyryl-ACP (n-C4:0ACP)  (mitochondrion)
   Genes: YALI0C19624g

8. B-ketoacyl-ACP synthase (3-oxo-hexanoyl-ACP)
   H+ + carboxyacetyl-ACP + Butyryl-ACP (n-C4:0ACP) -> CO2 + Acyl carrier protein + 3-Oxohexanoyl-[acyl-carrier protein]  (mitochondrion)
   Genes: YALI0F30679g and YALI0D14850g

9. 3-oxoacyl-ACP reductase (3-hydroxyhexanoyl-ACP)
   H+ + Nicotinamide adenine dinucleotide phosphate - reduced + 3-Oxohexanoyl-[acyl-carrier protein] -> Nicotinamide adenine dinucleotide phosphate + (R)-3-Hydroxyhexanoyl-[acyl-carrier protein]  (mitochondrion)
   Genes: YALI0F29975g

10. 3-hydroxyacyl-thioester dehydratase (trans-hex-2-enoyl-ACP)
   (R)-3-Hydroxyhexanoyl-[acyl-carrier protein] <-> H2O + Trans-Hex-2-enoyl-[acyl-carrier protein]  (mitochondrion)
   Genes: YALI0A19096g

11. enoyl-ACP reductase (hexanoyl-ACP)
   H+ + Nicotinamide adenine dinucleotide phosphate - reduced + Trans-Hex-2-enoyl-[acyl-carrier protein] -> Nicotinamide adenine dinucleotide phosphate + Hexanoyl-ACP (n-C6:0ACP)  (mitochondrion)
   Genes: YALI0C19624g

12. B-ketoacyl-ACP synthase (3-oxo-octanoyl-ACP)
   H+ + carboxyacetyl-ACP + Hexanoyl-ACP (n-C6:0ACP) -> CO2 + Acyl carrier protein + 3-Oxooctanoyl-[acyl-carrier protein]  (mitochondrion)
   Genes: YALI0F30679g and YALI0D14850g

13. 3-oxoacyl-ACP reductase (3-hydroxyoctanoyl-ACP)
   H+ + Nicotinamide adenine dinucleotide phosphate - reduced + 3-Oxooctanoyl-[acyl-carrier protein] -> Nicotinamide adenine dinucleotide phosphate + (R)-3-Hydroxyoctanoyl-[acyl-carrier protein]  (mitochondrion)
   Genes: YALI0F29975g

14. 3-hydroxyacyl-thioester dehydratase (trans-oct-2-enoyl-ACP)
   (R)-3-Hydroxyoctanoyl-[acyl-carrier protein] <-> H2O + trans-oct-2-enoyl-ACP  (mitochondrion)
   Genes: YALI0A19096g

15. enoyl-ACP reductase (octanoyl-ACP)
   H+ + Nicotinamide adenine dinucleotide phosphate - reduced + trans-oct-2-enoyl-ACP -> Nicotinamide adenine dinucleotide phosphate + Octanoyl-ACP (n-C8:0ACP)  (mitochondrion)
   Genes: YALI0C19624g

16. acetyl-CoA carboxylase
   Acetyl-CoA + ATP + Bicarbonate -> H+ + Phosphate + ADP + Malonyl-CoA  (cytosol)
   Genes: YALI0C11407g and YALI0E30591g